Glycerophospholipid metabolism in Saccharomyces cerevisiae S288C
Subsystem of Results_151012_glucose_0.25_iMM904_NADcorrected_1127_FTHFLm (tlawrence3/Tasmanian-Devil), a genome-scale metabolic model of Saccharomyces cerevisiae S288C. It holds 3 reactions and 3 genes.
The model file names no subsystems; reactions are grouped by the subsystem or pathway that their identifiers have in BiGG, VMH, KEGG or MetaCyc, so a group may be only a fragment of its pathway.

- ATP + Choline → ADP + Choline_phosphate + H in the cytosol. Choline kinase (EC 2.7.1.32), encoded by CKI1.
- Choline_phosphate + CTP + H → CDPcholine + Diphosphate in the cytosol. Choline phosphate cytididyltransferase (EC 2.7.7.15), encoded by PCT1.
- Dihydroxyacetone_phosphate + H + Nicotinamide adenine dinucleotide reduced → Glycerol 3 phosphate + NAD+ in the cytosol. Glycerol 3 phosphate dehydrogenase  NAD (EC 1.1.1.8, 1.1.1.94), encoded by GPD1.

Genes: PCT1, CKI1, GPD1